# Cardiolipin Biosynthesis CL(14:0/22:5(7Z,10Z,13Z,16Z,19Z)/16:0/18:0) (SMP0661671)

Organism: Rattus norvegicus
Category: Metabolite Pathway / Metabolic
Propagated by homology from SMP0221153

## Description
Cardiolipin (CL) is an important component of the inner mitochondrial membrane where it constitutes about 20% of the total lipid composition. It is essential for the optimal function of numerous enzymes that are involved in mitochondrial energy metabolism (Wikipedia). Cardiolipin biosynthesis occurs mainly in the mitochondria, but there also exists an alternative synthesis route for CDP-diacylglycerol that takes place in the endoplasmic reticulum. This second route may supplement this pathway. All membrane-localized enzymes are coloured dark green in the image. First, dihydroxyacetone phosphate (or glycerone phosphate) from glycolysis is used by the cytosolic enzyme glycerol-3-phosphate dehydrogenase [NAD(+)] to synthesize sn-glycerol 3-phosphate. Second, the mitochondrial outer membrane enzyme glycerol-3-phosphate acyltransferase esterifies an acyl-group to the sn-1 position of sn-glycerol 3-phosphate to form 1-acyl-sn-glycerol 3-phosphate (lysophosphatidic acid or LPA). Third, the enzyme 1-acyl-sn-glycerol-3-phosphate acyltransferase converts LPA into phosphatidic acid (PA or 1,2-diacyl-sn-glycerol 3-phosphate) by esterifying an acyl-group to the sn-2 position of the glycerol backbone. PA is then transferred to the inner mitochondrial membrane to continue cardiolipin synthesis. Fourth, magnesium-dependent phosphatidate cytidylyltransferase catalyzes the conversion of PA into CDP-diacylglycerol. Fifth, CDP-diacylglycerol--glycerol-3-phosphate 3-phosphatidyltransferase synthesizes phosphatidylglycerophosphate (PGP). Sixth, phosphatidylglycerophosphatase and protein-tyrosine phosphatase dephosphorylates PGP to form phosphatidylglycerol (PG). Last, cardiolipin synthase catalyzes the synthesis of cardiolipin by transferring a phosphatidyl group from a second CDP-diacylglycerol to PG. It requires a divalent metal cation cofactor.

## References
PMID 15057822, PMID 22673903, PMID 15489334, PMID 15632090